Lysine metabolism in Saccharomyces cerevisiae S288C
Subsystem of The Consensus Genome-Scale Metabolic Model of Yeast (hongzhonglu/digital_cell_course), a genome-scale metabolic model of Saccharomyces cerevisiae S288C. It holds 8 reactions and 10 genes.

reaction | equation | compartment | EC | gene rule | PMID
r_0018: 2-aminoadipate transaminase | 2-oxoadipic acid + L-glutamate <-> 2-oxoglutarate + L-2-aminoadipate | cytoplasm | 2.6.1.39, 2.6.1.57, 2.6.1.7 | YER152C or ARO8 [YGL202W] or BNA3 [YJL060W] | 10714900, 19342587
r_0678: L-aminoadipate-semialdehyde dehydrogenase (NADPH) | ATP + H+ + L-2-aminoadipate + NADPH -> AMP + diphosphate + L-allysine + NADP(+) | cytoplasm | 1.2.1.31, 1.2.1.95, 2.7.8.7 | LYS2 [YBR115C] and LYS5 [YGL154C] | 3928261
r_0989: saccharopine dehydrogenase (NADP, L-glutamate forming) | H+ + L-allysine + L-glutamate + NADPH -> H2O + L-saccharopine + NADP(+) | cytoplasm | 1.5.1.10 | LYS9 [YNR050C] | 3123231
r_0988: saccharopine dehydrogenase (NAD, L-lysine forming) | H2O + L-saccharopine + NAD -> 2-oxoglutarate + H+ + L-lysine + NADH | cytoplasm | 1.5.1.7 | LYS1 [YIR034C] | 3928261
r_0027: 2-methylcitrate dehydratase | homocitrate <-> but-1-ene-1,2,4-tricarboxylic acid + H2O | mitochondrion | 4.2.1.36 | LYS4 [YDR234W] | 5908136
r_0542: homoacontinate hydratase | but-1-ene-1,2,4-tricarboxylic acid + H2O <-> homoisocitrate | mitochondrion | 4.2.1.36 | ACO2 [YJL200C] or LYS4 [YDR234W] | 2507177
r_0545: homoisocitrate dehydrogenase | homoisocitrate + NAD -> 2-oxoadipic acid + CO2 + NADH | mitochondrion | 1.1.1.87 | LYS12 [YIL094C] | 10714900
r_4262: citrate hydroxymutase | citrate <-> isocitrate | mitochondrion | 4.2.1.- | ACO2 [YJL200C] | -

Genes: YER152C, ARO8, BNA3, LYS4, ACO2, LYS12, LYS2, LYS5, LYS1, LYS9